# Flagellar assembly - Salmonella enterica subsp. enterica serovar Gallinarum 287/91
KEGG pathway seg02040
Organism: Salmonella enterica subsp. enterica serovar Gallinarum 287/91 (Prokaryotes > Bacteria > Enterobacteria > Salmonella)
Derived from the reference map by orthology, which does not show that the pathway is active here.
Class: Cellular Processes > Cell motility

## Genes
  fliE (SG1087): flagellar hook-basal body complex protein FliE [K02408]
  fliF (SG1086): flagellar basal-body M-ring protein [K02409]
  fliG (SG1085): flagellar motor switch protein FliG [K02410]
  fliH (SG1084): flagellar assembly protein FliH [K02411]
  fliI (SG1083): flagellum-specific ATP synthase [K02412; EC 7.4.2.8]
  fliJ (SG1082): flagellar FliJ protein [K02413]
  fliK (SG1081): flagellar hook-length control protein [K02414]
  fliL (SG1080): FliL protein [K02415]
  fliM (SG1079): flagellar motor switch protein FliM [K02416]
  fliN (SG1078): flagellar motor switch protein FliN [K02417]
  fliO (SG1077): flagellar protein FliO [K02418]
  fliP (SG1076): flagellar biosynthetic protein flip precursor [K02419]
  fliQ (SG1075): flagellar biosynthetic protein FliQ [K02420]
  fliR (SG1074): flagellar biosynthetic protein FliR [K02421]
  flhE (SG1140): flagellar protein FlhE precursor [K03516]
  flgA (SG1949): flagellar basal body P-ring protein FlgA precursor [K02386]
  flgB (SG1948): putative flagellar basal-body rod protein FlgB (proximal rod protein) [K02387]
  flgC (SG1947): putative flagellar basal-body rod protein FlgC (proximal rod protein) [K02388]
  flgD (SG1946): flagellar hook formation protein FlgD [K02389]
  flgE (SG1945): flagellar hook protein FlgE [K02390]
  flgF (SG1944): putative flagellar basal-body rod protein FlgF (proximal rod protein) [K02391]
  flgG (SG1943): flagellar basal-body rod protein FlgG (distal rod protein) [K02392]
  flgH (SG1942): Flagellar L-ring protein precursor [K02393]
  flgJ (SG1940): flagellar protein FlgJ [K02395]
  flgL (SG1938): flagellar hook-associated protein 3 [K02397]
  fljB (SG1096): flagellin [K02406]
  fliD (SG1095): flagellar hook associated protein (FliD) [K02407]
  fliS (SG1094): flagellar protein FliS [K02422]
  fliT (SG1093): flagellar protein FliT [K02423]
  motA (SG1128): motility protein A [K02556]
  motB (SG1129): motility protein B [K02557]
  flgM (SG1950): negative regulator of flagellin synthesis (anti-sigma factor) [K02398]
  flgN (SG1951): flagella synthesis protein FlgN [K02399]
  fliY (SG1100): cystine-binding periplasmic protein (FliY) [K02424]
  fliZ (SG1099): regulatory protein (FliZ) [K02425]
  rpoD (SG3108): RNA polymerase sigma-70 factor [K03086]
  flhD (SG1126): flagellar transcriptional activator FlhD [K02403]
  flhC (SG1127): flagellar transcriptional activator [K02402]
  rpoN (SG3210): RNA polymerase sigma-54 factor (sigma-N) [K03092]
  fliA (SG1098): RNA polymerase sigma transcription factor for flagellar operon [K02405]
